One subsystem of v4.1.2 (Halion1/dFBA-Y.lipo), a genome-scale metabolic model of Yarrowia lipolytica: 35 reactions and 20 genes.

- D-erythrose 4-phosphate + H2O + phosphoenolpyruvate => 7-phospho-2-dehydro-3-deoxy-D-arabino-heptonic acid + phosphate in the mitochondrion. 2-deoxy-D-arabino-heptulosonate 7-phosphate synthetase (EC 2.5.1.54), encoded by YALI0B20020g or YALI0C06952g. KEGG R01826.
- D-erythrose 4-phosphate + H2O + phosphoenolpyruvate => 7-phospho-2-dehydro-3-deoxy-D-arabino-heptonic acid + phosphate in the cytoplasm. 3-deoxy-D-arabino-heptulosonate 7-phosphate synthetase (EC 2.5.1.54), encoded by YALI0B20020g or YALI0C06952g. PMID 2880280. KEGG R01826. Reaction included due to orthology and bidirectional BLAST with S. cerevisiae gene, added by getModelFromHomology
- 7-phospho-2-dehydro-3-deoxy-D-arabino-heptonic acid => 3-dehydroquinate + phosphate in the cytoplasm. 3-dehydroquinate synthase (EC 1.1.1.25, 2.5.1.19, 2.7.1.71, 4.2.1.10, 4.2.3.4), encoded by YALI0F12639g. PMID 6355828. KEGG R03083. Reaction included due to orthology and bidirectional BLAST with S. cerevisiae gene, added by getModelFromHomology
- 3-dehydroquinate => 3-dehydroshikimate + H2O in the cytoplasm. 3-dehydroquinate dehydratase (EC 1.1.1.25, 2.5.1.19, 2.7.1.71, 4.2.1.10, 4.2.3.4), encoded by YALI0F12639g. KEGG R03084. Reaction included due to orthology and bidirectional BLAST with S. cerevisiae gene, added by getModelFromHomology
- 3-dehydroshikimate + H+ + NADPH => NADP(+) + shikimate in the cytoplasm. shikimate dehydrogenase (EC 1.1.1.25, 2.5.1.19, 2.7.1.71, 4.2.1.10, 4.2.3.4), encoded by YALI0F12639g. PMID 6355828. KEGG R02413. Reaction included due to orthology and bidirectional BLAST with S. cerevisiae gene, added by getModelFromHomology
- NADP(+) + prephenate => 3-(4-hydroxyphenyl)pyruvate + CO2 + NADPH in the cytoplasm. prephenate dehydrogenase (NADP) (EC 1.3.1.13), encoded by YALI0F17644g. PMID 2697638. KEGG R01730. Reaction included due to orthology and bidirectional BLAST with S. cerevisiae gene, added by getModelFromHomology
- 3-(4-hydroxyphenyl)pyruvate + L-glutamate <=> 2-oxoglutarate + L-tyrosine in the cytoplasm. tyrosine transaminase (EC 2.6.1.39, 2.6.1.57), encoded by YALI0E20977g. PMID 9491082, 9491083. KEGG R00734. Reaction included due to orthology and bidirectional BLAST with S. cerevisiae gene, added by getModelFromHomology
- 2-oxoadipic acid + L-glutamate <=> 2-oxoglutarate + L-2-aminoadipate in the cytoplasm. 2-aminoadipate transaminase (EC 2.6.1.39, 2.6.1.57, 2.6.1.7), encoded by YALI0E08360g or YALI0E20977g or YALI0E28787g. PMID 10714900, 19342587. KEGG R01939. Reaction included due to orthology and bidirectional BLAST with S. cerevisiae gene, added by getModelFromHomology
- 2-oxoglutarate + L-aspartate <=> L-glutamate + oxaloacetate in the cytoplasm. aspartate transaminase (EC 2.6.1.1), encoded by YALI0B02178g or YALI0F29337g. PMID 1859361. KEGG R00355. Reaction included due to bidirectional BLAST with S. cerevisiae gene, added by getModelFromHomology
- 3-(imidazol-4-yl)-2-oxopropyl dihydrogen phosphate + L-glutamate => 2-oxoglutarate + L-histidinol phosphate in the cytoplasm. histidinol-phosphate transaminase (EC 2.6.1.9), encoded by YALI0E01254g. KEGG R03243. Reaction included due to orthology and bidirectional BLAST with S. cerevisiae gene, added by getModelFromHomology
- 2-oxoglutarate + erythro-4-hydroxy-L-glutamic acid => L-glutamate + 4-hydroxy-2-oxoglutarate in the cytoplasm. L-erythro-4-hydroxyglutamate:2-oxoglutarate aminotransferase (EC 2.6.1.1), encoded by YALI0B02178g or YALI0F29337g. Reaction included due to bidirectional BLAST with S. cerevisiae gene, added by getModelFromHomology
- 2-oxoglutarate + L-phenylalanine <=> keto-phenylpyruvate + L-glutamate in the cytoplasm. phenylalanine transaminase (EC 2.6.1.39, 2.6.1.57), encoded by YALI0E20977g. PMID 9491082, 9491083. KEGG R00694. Reaction included due to orthology and bidirectional BLAST with S. cerevisiae gene, added by getModelFromHomology
- L-phenylalanine + pyruvate <=> keto-phenylpyruvate + L-alanine in the cytoplasm. phenylalanine transaminase (EC 2.6.1.57, 2.6.1.7), encoded by YALI0C05258g. PMID 9491082, 9491083. KEGG R00694. Reaction included due to orthology with S. cerevisiae gene, added by getModelFromHomology
- keto-phenylpyruvate + L-tryptophan => indole-3-pyruvate + L-phenylalanine in the cytoplasm. tryptophan transaminase (EC 2.6.1.57, 2.6.1.7), encoded by YALI0C05258g. PMID 9491082, 9491083. KEGG R00684. Reaction included due to orthology with S. cerevisiae gene, added by getModelFromHomology
- 3-(4-hydroxyphenyl)pyruvate + L-alanine <=> L-tyrosine + pyruvate in the cytoplasm. tyrosine transaminase (EC 2.6.1.57, 2.6.1.7), encoded by YALI0C05258g. PMID 9491082, 9491083. KEGG R00734. Reaction included due to orthology with S. cerevisiae gene, added by getModelFromHomology
- 2-oxoglutarate + L-tryptophan => indole-3-pyruvate + L-glutamate in the cytoplasm. tryptophan transaminase (EC 2.6.1.39, 2.6.1.57), encoded by YALI0E20977g. PMID 9491082, 9491083. KEGG R00684. Reaction included due to orthology and bidirectional BLAST with S. cerevisiae gene, added by getModelFromHomology
- 3-(4-hydroxyphenyl)pyruvate + oxygen => CO2 + homogentisate in the cytoplasm. 4-hydroxyphenylpyruvate dioxygenase (EC 1.13.11.27), encoded by YALI0B21846g. Manual curation from iYali4
- oxygen + homogentisate => H+ + 4-maleyl-acetoacetate in the cytoplasm. homogentisate 1,2-dioxygenase (EC 1.13.11.5), no gene assigned. Manual curation from iYali4
- 4-maleyl-acetoacetate <=> 4-fumaryl-acetoacetate in the cytoplasm. maleylacetoacetate isomerase (EC 5.2.1.2), no gene assigned. Manual curation from iYali4
- H2O + 4-fumaryl-acetoacetate => fumarate + H+ + acetoacetate in the cytoplasm. fumarylacetoacetase (EC 3.7.1.2), no gene assigned. Manual curation from iYali4
- ATP + shikimate => 3-phosphoshikimic acid + ADP + H+ in the cytoplasm. shikimate kinase (EC 1.1.1.25, 2.5.1.19, 2.7.1.71, 4.2.1.10, 4.2.3.4), encoded by YALI0F12639g. PMID 6355828. KEGG R02412. Reaction included due to orthology and bidirectional BLAST with S. cerevisiae gene, added by getModelFromHomology
- 3-phosphoshikimic acid + phosphoenolpyruvate => 5-O-(1-carboxyvinyl)-3-phosphoshikimic acid + phosphate in the cytoplasm. 3-phosphoshikimate 1-carboxyvinyltransferase (EC 1.1.1.25, 2.5.1.19, 2.7.1.71, 4.2.1.10, 4.2.3.4), encoded by YALI0F12639g. PMID 6355828. KEGG R03460. Reaction included due to orthology and bidirectional BLAST with S. cerevisiae gene, added by getModelFromHomology
- 5-O-(1-carboxyvinyl)-3-phosphoshikimic acid => chorismate + phosphate in the cytoplasm. chorismate synthase (EC 4.2.3.5), encoded by YALI0D17930g. PMID 8971708. KEGG R01714. Reaction included due to orthology and bidirectional BLAST with S. cerevisiae gene, added by getModelFromHomology
- chorismate + L-glutamine => anthranilate + H+ + L-glutamate + pyruvate in the cytoplasm. anthranilate synthase (EC 4.1.3.27), encoded by YALI0E14751g and YALI0D11110g. PMID 8001582. KEGG R00986. Reaction included due to orthology and bidirectional BLAST with S. cerevisiae gene, added by getModelFromHomology
- anthranilate + PRPP => diphosphate + N-(5-phospho-beta-D-ribosyl)anthranilate in the cytoplasm. anthranilate phosphoribosyltransferase (EC 2.4.2.18), encoded by YALI0D27170g. KEGG R01073. Reaction included due to orthology and bidirectional BLAST with S. cerevisiae gene, added by getModelFromHomology
- N-(5-phospho-beta-D-ribosyl)anthranilate => 1-(2-carboxyphenylamino)-1-deoxy-D-ribulose 5-phosphate in the cytoplasm. phosphoribosylanthranilate isomerase (EC 5.3.1.24), encoded by YALI0B07667g. PMID 348687. KEGG R03509. Reaction included due to bidirectional BLAST with S. cerevisiae gene, added by getModelFromHomology
- 1-(2-carboxyphenylamino)-1-deoxy-D-ribulose 5-phosphate + H+ => 1-C-(indol-3-yl)glycerol 3-phosphate + CO2 + H2O in the cytoplasm. indole-3-glycerol-phosphate synthase (EC 4.1.1.48, 4.1.3.27), encoded by YALI0D11110g. PMID 6323449. KEGG R03508. Reaction included due to orthology and bidirectional BLAST with S. cerevisiae gene, added by getModelFromHomology
- 1-C-(indol-3-yl)glycerol 3-phosphate + L-serine => glyceraldehyde 3-phosphate + H2O + L-tryptophan in the cytoplasm. tryptophan synthase (indoleglycerol phosphate) (EC 4.2.1.20), encoded by YALI0F24893g. PMID 6342605. Reaction included due to orthology and bidirectional BLAST with S. cerevisiae gene, added by getModelFromHomology
- chorismate => prephenate in the cytoplasm. chorismate mutase (EC 5.4.99.5), encoded by YALI0E17479g. PMID 3027508. KEGG R01715. Reaction included due to orthology and bidirectional BLAST with S. cerevisiae gene, added by getModelFromHomology
- H+ + prephenate => CO2 + H2O + keto-phenylpyruvate in the cytoplasm. prephenate dehydratase (EC 4.2.1.51), encoded by YALI0B17336g. PMID 7502583. KEGG R01373. Reaction included due to orthology with S. cerevisiae gene, added by getModelFromHomology
- L-glutamate + oxaloacetate => 2-oxoglutarate + L-aspartate in the mitochondrion. aspartate transaminase (EC 2.6.1.1), encoded by YALI0B02178g or YALI0F29337g. PMID 1482685. KEGG R00355. Reaction included due to orthology with S. cerevisiae gene
- 2-oxoglutarate + erythro-4-hydroxy-L-glutamic acid => L-glutamate + 4-hydroxy-2-oxoglutarate in the mitochondrion. L-erythro-4-hydroxyglutamate:2-oxoglutarate aminotransferase (EC 2.6.1.1), encoded by YALI0B02178g or YALI0F29337g. Reaction included due to orthology with S. cerevisiae gene
- 2-oxoglutarate + L-aspartate <=> L-glutamate + oxaloacetate in the peroxisome. aspartate transaminase (EC 2.6.1.1), encoded by YALI0B02178g or YALI0F29337g. PMID 9288922. KEGG R00355. Reaction included due to bidirectional BLAST with S. cerevisiae gene, added by getModelFromHomology
- 3-(4-hydroxyphenyl)pyruvate + L-glutamate => 2-oxoglutarate + L-tyrosine in the peroxisome. tyrosine transaminase (EC 2.6.1.1), encoded by YALI0B02178g or YALI0F29337g. KEGG R00734. Reaction included due to bidirectional BLAST with S. cerevisiae gene, added by getModelFromHomology
- 2-oxoglutarate + erythro-4-hydroxy-L-glutamic acid => 4-hydroxy-2-oxoglutarate + L-glutamate in the peroxisome. L-erythro-4-hydroxyglutamate:2-oxoglutarate aminotransferase (EC 2.6.1.1), encoded by YALI0B02178g or YALI0F29337g. Reaction included due to bidirectional BLAST with S. cerevisiae gene, added by getModelFromHomology

Genes: YALI0E08360g, YALI0E20977g, YALI0E28787g, YALI0B20020g, YALI0C06952g, YALI0F12639g, YALI0D27170g, YALI0E14751g, YALI0D11110g, YALI0B02178g, YALI0F29337g, YALI0E17479g, YALI0D17930g, YALI0E01254g, YALI0B07667g, YALI0B17336g, YALI0F17644g, YALI0F24893g, YALI0C05258g, YALI0B21846g

Subsystem: Phenylalanine, tyrosine and tryptophan biosynthesis